Staphylococcus_aureus_subsp._aureus_USA300_SEED_model (yw595/SEED): Exchange and demand reactions
Organism: Staphylococcus aureus subsp. aureus USA300
98 reactions.

Boundary reactions, extracellular, both ways: BIOT; Riboflavin; L-Methionine S-oxide; Heme; 2-(beta-D-Glucosyl)-sn-glycerol; Thiamin; Na+_Na; met-L-ala-L; L-Isoleucine; HYXN; Choline; Maltose; Carnitine; Ca2+; Vitamin B12r; H2O; ala-L-glu-L; D-Glucose; gly-asp-L; gly-pro-L; L-Lactate; L-Methionine; D-Serine; Sulfate; D-Alanine; D-Fructose; Thyminose; L-Glutamate; Amylotriose; D-Ribose; Uracil; Ferrichrome; Sucrose; Vitamin B12; Ornithine; Phosphate; Nitrite; Glycerol; XAN; Dulcose; D-Methionine; L-Alanine; Fe2+; Aminoethanol; Mn2+; Ni2+; Gly-Met; Mg_Mg; Pyridoxal; D-Mannose; ala-L-Thr-L; L-Serine; D-Mannitol; Citrate; H+; Zn2+; Arsenite; L-Cysteine; Co2+; Gly-Gln; L-Leucine; L-Proline; Ala-Leu; Nicotinamide ribonucleotide; O2; Cu2+; Glycine; Cd2+; L-Arginine; Molybdate; CO2; Cbl; Hg2+; L-alanylglycine; K+; Arsenate; L-methionine R-oxide; Ala-His; Glycerol-3-phosphate; Spermidine; BET; Fe(III)dicitrate; Cl-; GLCN; ala-L-asp-L; gly-glu-L; TRHL; gly-asn-L; fe3; N-Acetyl-D-glucosamine; L-Arabinose; Nitrate; L-Glutamine; Pb; Cys-Gly; Choline sulfate; Ala-Gln.

Boundary reactions, cytosol, both ways: Biomass.